Chloroalkane and chloroalkene degradation in Pseudomonas fluorescens (strain SBW25)
Subsystem of Path2Models BMID000000140434, a genome-scale metabolic model of Pseudomonas fluorescens (strain SBW25). It holds 9 reactions and 14 genes.
The model assigns no subsystems; reactions are grouped by the KEGG pathway of their KEGG reaction, so a group may be only a fragment of its pathway. Arrows are two-way because the pipeline did not curate directions.

1. Chloroacetic acid halidohydrolase (MNXR9912_i), EC 3.8.1.10, 3.8.1.2, 3.8.1.3, 3.8.1.9
   H(+) + glycolate + Cl(-) ⇌ chloroacetate + H2O  (intracellular)
   Genes: PFLU2052 or PFLU4049
   KEGG R05287

2. Chloroacetaldehyde:NAD+ oxidoreductase (MNXR16009_i), EC 1.2.1.-, 1.2.1.3
   2 H(+) + NADH(2-) + chloroacetate ⇌ chloroacetaldehyde + H2O + NAD(+)  (intracellular)
   Genes: PFLU0549 or PFLU0850 or PFLU4056 or PFLU4112 or PFLU5441
   KEGG R05286

3. trans-3-Chloro-2-propene-1-ol:NAD+ oxidoreductase (MNXR15972_i), EC 1.1.1.1
   H(+) + NADH(2-) + trans-3-Chloroallyl aldehyde ⇌ 3-chloroprop-2-en-1-ol + NAD(+)  (intracellular)
   Genes: PFLU1295 or PFLU1412 or PFLU4115
   KEGG R05233

4. cis-3-chloro-2-propene-1-ol:NAD+ oxidoreductase (MNXR15973_i), EC 1.1.1.1
   H(+) + NADH(2-) + cis-3-Chloroallyl aldehyde ⇌ cis-3-chloroprop-2-en-1-ol + NAD(+)  (intracellular)
   Genes: PFLU1295 or PFLU1412 or PFLU4115
   KEGG R05234

5. Formaldehyde:NAD+ oxidoreductase (MNXR651_i), EC 1.2.1.22, 1.2.1.24, 1.2.1.3, 1.2.1.32, 1.2.1.46, 1.5.1.12
   H2O + formaldehyde + NAD(+) ⇌ 2 H(+) + NADH(2-) + formate  (intracellular)
   Genes: PFLU5646 or MetaCyc_GBYM_5621_MONOMER
   KEGG R00604

6. toluene dioxygenase (MNXR61048_i), EC 1.14.12.11
   5 H(+) + 2 formate + 3 Cl(-) + NAD(+) ⇌ H(+) + NADH(2-) + trichloroethene + 2 H2O + dioxygen  (intracellular)
   Genes: PFLU2391 or PFLU2392
   KEGG R09152

7. toluene dioxygenase (MNXR61047_i), EC 1.14.12.11
   4 H(+) + 3 Cl(-) + glyoxylate + NAD(+) ⇌ H(+) + NADH(2-) + trichloroethene + H2O + dioxygen  (intracellular)
   Genes: PFLU2391 or PFLU2392
   KEGG R09151

8. R05237 (MNXR15975_i), EC 1.2.1.3
   H2O + trans-3-Chloroallyl aldehyde ⇌ 2 H(+) + 3-chloroacrylate  (intracellular)
   Genes: PFLU0549 or PFLU0850 or PFLU4056 or PFLU4112 or PFLU5441
   KEGG R05237

9. R05238 (MNXR59811_i), EC 1.2.1.3
   H2O + cis-3-Chloroallyl aldehyde ⇌ 2 H(+) + cis-3-Chloroacrylic acid  (intracellular)
   Genes: PFLU0549 or PFLU0850 or PFLU4056 or PFLU4112 or PFLU5441
   KEGG R05238

Genes: PFLU2052, PFLU4049, PFLU1295, PFLU1412, PFLU4115, PFLU0549, PFLU0850, PFLU4056, PFLU4112, PFLU5441, PFLU5646, MetaCyc_GBYM_5621_MONOMER, PFLU2391, PFLU2392